AGORA2 Acinetobacter radioresistens DSM 6976: Toluene degradation
Organism: Acinetobacter radioresistens DSM 6976
4 reactions and 7 genes.

1. (3S)-3-Hydroxyacyl-CoA:NAD+ oxidoreductase
   (Hydroxymethylphenyl)succinyl-CoA + NAD+ <=> Benzoylsuccinyl-CoA + H+ + NADH  (cytosol)
   Genes: WP_005024829.1 or F939_RS04015 or WP_005023851.1 or F939_RS06100 or F939_RS01620

2. 3-Methylbenzaldehyde: NADP+ Oxidoreductase
   3-Methylbenzaldehyde + H2O + NADP+ <=> 2 H+ + m-toluate + NADPH  (cytosol)
   Genes: DOM24_RS04625

3. benzaldehyde:NADP+ oxidoreductase
   Benzaldehyde + H2O + NADP+ <=> benzoate + 2 H+ + NADPH  (cytosol)
   Genes: DOM24_RS04625

4. 4-Carboxymethyl-4-methylbut-2-en-1,4-olide methylmutase
   4-Methylmuconolactone <=> 3-Methylmuconolactone  (cytosol)
   Genes: purE